Pathway: Histidine metabolism - Arthrobacter sp. 7749
KEGG pathway artq00340
Organism: Arthrobacter sp. 7749 (Prokaryotes > Bacteria > Actinomycetota > Arthrobacter)
Genes are placed on KEGG's reference pathway by orthology. The organism may not use every step.
Class: Metabolism > Amino acid metabolism

[Histidine biosynthesis, PRPP => histidine (module M00026, complete in this genome)]
Step 1: 5-Phospho-alpha-D-ribose 1-diphosphate <=> 1-(5-Phospho-D-ribosyl)-ATP. 1-(5-Phospho-D-ribosyl)-ATP + Diphosphate <=> ATP + 5-Phospho-alpha-D-ribose 1-diphosphate (R01071, EC 2.4.2.17). Catalysed by ATP phosphoribosyltransferase: CGQ24_08595.
Step 2: 1-(5-Phospho-D-ribosyl)-ATP => Phosphoribosyl-AMP. 1-(5-Phospho-D-ribosyl)-ATP + H2O <=> Phosphoribosyl-AMP + Diphosphate (R04035, EC 3.6.1.31). Catalysed by phosphoribosyl-ATP pyrophosphohydrolase: CGQ24_08590.
Step 3: Phosphoribosyl-AMP => 5-(5-Phospho-D-ribosylaminoformimino)-1-(5-phosphoribosyl)-imidazole-4-carboxamide. Phosphoribosyl-AMP + H2O <=> 5-(5-Phospho-D-ribosylaminoformimino)-1-(5-phosphoribosyl)-imidazole-4-carboxamide (R04037, EC 3.5.4.19). Catalysed by phosphoribosyl-AMP cyclohydrolase: CGQ24_08635.
Step 4: 5-(5-Phospho-D-ribosylaminoformimino)-1-(5-phosphoribosyl)-imidazole-4-carboxamide <=> N-(5'-Phospho-D-1'-ribulosylformimino)-5-amino-1-(5''-phospho-D-ribosyl)-4-imidazolecarboxamide (R04640, EC 5.3.1.16). Catalysed by phosphoribosyl isomerase A: CGQ24_13495.
Step 5: N-(5'-Phospho-D-1'-ribulosylformimino)-5-amino-1-(5''-phospho-D-ribosyl)-4-imidazolecarboxamide => D-erythro-1-(Imidazol-4-yl)glycerol 3-phosphate. N-(5'-Phospho-D-1'-ribulosylformimino)-5-amino-1-(5''-phospho-D-ribosyl)-4-imidazolecarboxamide + L-Glutamine <=> D-erythro-1-(Imidazol-4-yl)glycerol 3-phosphate + 1-(5'-Phosphoribosyl)-5-amino-4-imidazolecarboxamide + L-Glutamate (R04558, EC 4.3.2.10). Catalysed by imidazole glycerol-phosphate synthase subunit HisF: CGQ24_08600; imidazole glycerol-phosphate synthase subunit HisH: hisH (CGQ24_13500).
Step 6: D-erythro-1-(Imidazol-4-yl)glycerol 3-phosphate => 3-(Imidazol-4-yl)-2-oxopropyl phosphate. D-erythro-1-(Imidazol-4-yl)glycerol 3-phosphate <=> 3-(Imidazol-4-yl)-2-oxopropyl phosphate + H2O (R03457, EC 4.2.1.19). Catalysed by imidazoleglycerol-phosphate dehydratase: CGQ24_13505.
Step 7: 3-(Imidazol-4-yl)-2-oxopropyl phosphate <=> L-Histidinol phosphate. L-Histidinol phosphate + 2-Oxoglutarate <=> 3-(Imidazol-4-yl)-2-oxopropyl phosphate + L-Glutamate (R03243, EC 2.6.1.9). Catalysed by histidinol-phosphate aminotransferase: CGQ24_03295, CGQ24_13510, hisC (CGQ24_18450).
Step 8: L-Histidinol phosphate => L-Histidinol. L-Histidinol phosphate + H2O <=> L-Histidinol + Orthophosphate (R03013, EC 3.1.3.15). Catalysed by histidinol-phosphatase: hisN (CGQ24_12720).
Step 9: L-Histidinol => L-Histidinal. L-Histidinol + NAD+ <=> L-Histidinal + NADH + H+ (R03012, EC 1.1.1.23). Catalysed by histidinol dehydrogenase: hisD (CGQ24_07865).
Step 10: L-Histidinal => L-Histidine. L-Histidinal + H2O + NAD+ <=> L-Histidine + NADH + H+ (R01163, EC 1.1.1.23). Catalysed by histidinol dehydrogenase: hisD.

[Histidine degradation, histidine => N-formiminoglutamate => glutamate (module M00045, partly present)]
Step 1: L-Histidine => Urocanate. L-Histidine <=> Urocanate + Ammonia (R01168, EC 4.3.1.3). Catalysed by histidine ammonia-lyase: hutH (CGQ24_14650).
Step 2: Urocanate => 4-Imidazolone-5-propanoate. 4-Imidazolone-5-propanoate <=> Urocanate + H2O (R02914, EC 4.2.1.49). Catalysed by urocanate hydratase: CGQ24_14640.
Step 3: 4-Imidazolone-5-propanoate => N-Formimino-L-glutamate. 4-Imidazolone-5-propanoate + H2O <=> N-Formimino-L-glutamate (R02288, EC 3.5.2.7). Catalysed by imidazolonepropionase: CGQ24_14620.
Step 4: N-Formimino-L-glutamate => N-Formyl-L-glutamate. Reaction R02286. No gene is listed for this step.
Step 5: N-Formyl-L-glutamate => L-Glutamate. Reaction R00525. No gene is listed for this step.

[Further reactions]
Imidazole-4-acetaldehyde => Imidazole-4-acetate. Imidazole-4-acetaldehyde + NAD+ + H2O <=> Imidazole-4-acetate + NADH + H+ (R04065, EC 1.2.1.3). Catalysed by aldehyde dehydrogenase (NAD+): CGQ24_00185, CGQ24_02300, CGQ24_09900.

[Modules complete in this genome]
Histidine biosynthesis, PRPP => histidine (M00026)
